Cardiolipin Biosynthesis CL(18:2(9Z,12Z)/20:5(5Z,8Z,11Z,14Z,17Z)/18:0/16:0) (SMP0658385)

Organism: Rattus norvegicus
Category: Metabolite Pathway / Metabolic
Propagated by homology from SMP0218342

Description:
Cardiolipin (CL) is an important component of the inner mitochondrial membrane where it constitutes about 20% of the total lipid composition. It is essential for the optimal function of numerous enzymes that are involved in mitochondrial energy metabolism (Wikipedia). Cardiolipin biosynthesis occurs mainly in the mitochondria, but there also exists an alternative synthesis route for CDP-diacylglycerol that takes place in the endoplasmic reticulum. This second route may supplement this pathway. All membrane-localized enzymes are coloured dark green in the image. First, dihydroxyacetone phosphate (or glycerone phosphate) from glycolysis is used by the cytosolic enzyme glycerol-3-phosphate dehydrogenase [NAD(+)] to synthesize sn-glycerol 3-phosphate. Second, the mitochondrial outer membrane enzyme glycerol-3-phosphate acyltransferase esterifies an acyl-group to the sn-1 position of sn-glycerol 3-phosphate to form 1-acyl-sn-glycerol 3-phosphate (lysophosphatidic acid or LPA). Third, the enzyme 1-acyl-sn-glycerol-3-phosphate acyltransferase converts LPA into phosphatidic acid (PA or 1,2-diacyl-sn-glycerol 3-phosphate) by esterifying an acyl-group to the sn-2 position of the glycerol backbone. PA is then transferred to the inner mitochondrial membrane to continue cardiolipin synthesis. Fourth, magnesium-dependent phosphatidate cytidylyltransferase catalyzes the conversion of PA into CDP-diacylglycerol. Fifth, CDP-diacylglycerol--glycerol-3-phosphate 3-phosphatidyltransferase synthesizes phosphatidylglycerophosphate (PGP). Sixth, phosphatidylglycerophosphatase and protein-tyrosine phosphatase dephosphorylates PGP to form phosphatidylglycerol (PG). Last, cardiolipin synthase catalyzes the synthesis of cardiolipin by transferring a phosphatidyl group from a second CDP-diacylglycerol to PG. It requires a divalent metal cation cofactor.

References:
PMID 15057822, PMID 22673903, PMID 15489334, PMID 15632090